AGORA2 Klebsiella pneumoniae VAKPC269: Vitamin B6 metabolism
Organism: Klebsiella pneumoniae VAKPC269
15 reactions and 27 genes.
Reactions are grouped by the subsystem they have in other AGORA2 strains.

reaction | equation | compartment | EC | gene rule | PMID
E4PD: Erythrose 4-phosphate dehydrogenase | D-Erythrose 4-phosphate + H2O + NAD+ <-> 4-Phospho-D-erythronate + 2 H+ + NADH | cytoplasm | 1.2.1.72 | HK43_RS07370 or HK43_RS11455 or HK43_RS06540 | -
PERD: Erythronate 4-phosphate (4per) dehydrogenase | 4-Phospho-D-erythronate + NAD+ <-> H+ + NADH + 2-Oxo-3-hydroxy-4-phosphobutanoate | cytoplasm | 1.1.1.290 | 1284826.3.2739_4.peg or 1284826.3.3778_4.peg or 1284826.3.4727_3.peg or 1284826.3.542_4.peg or 1284826.3.543_4.peg | -
OHPBAT: O-Phospho-4-hydroxy-L-threonine:2-oxoglutarate aminotransferase | L-glutamate + 2-Oxo-3-hydroxy-4-phosphobutanoate <-> 2-Oxoglutarate + O-Phospho-4-hydroxy-L-threonine | cytoplasm | 2.6.1.52 | 1284826.3.2438.peg | -
4HTHRS: 4-Hydroxy-L-threonine synthase | H2O + O-Phospho-4-hydroxy-L-threonine -> 4-Hydroxy-L-threonine + phosphate | cytoplasm | 4.2.3.1 | HK43_RS16810 or WP_002887863.1 | -
PHTHRDH: NAD-dependent threonine 4-phosphate dehydrogenase | NAD+ + O-Phospho-4-hydroxy-L-threonine <-> 2-Amino-3-oxo-4-phosphonooxybutyrate + H+ + NADH | cytoplasm | 1.1.1.262 | 1284826.3.4425_6.peg or 1284826.3.5180_6.peg | -
AMOPBHL: 4-hydroxythreonine-4-phosphate dehydrogenase | 2-Amino-3-oxo-4-phosphonooxybutyrate + H+ -> 3-Amino-2-oxopropyl phosphate + CO2 | cytoplasm | 1.1.1.262 | WP_004151623.1 or HK43_RS00070 or HK43_RS03855 | -
PDX5PSYN: pyridoxine 5-phosphate synthase | 3-Amino-2-oxopropyl phosphate + 1-deoxy-D-xylulose 5-phosphate -> 2 H2O + H+ + Pyridoxine 5-phosphate + phosphate | cytoplasm | 2.6.99.2 | 1284826.3.4490.peg | -
PDX5PO: Pyridoxine 5-Phosphate Oxidase | O2 + Pyridoxine 5-phosphate -> Hydrogen peroxide + Pyridoxal 5-phosphate | cytoplasm | 1.4.3.5 | 1284826.3.3417.peg | -
PYDXPP: Pyridoxal 5-Phosphate Phosphatase | H2O + Pyridoxal 5-phosphate -> phosphate + Pyridoxal | cytoplasm | 3.1.3.74 | 1284826.3.1960_16.peg | -
PYDXK: Pyridoxal Kinase | ATP + Pyridoxal -> ADP + H+ + Pyridoxal 5-phosphate | cytoplasm | 2.7.1.35 | 1284826.3.2290_11.peg or 1284826.3.3415_11.peg | -
PDX5PO2: pyridoxine 5-phosphate oxidase (anaerboic | NAD+ + Pyridoxine 5-phosphate -> H+ + NADH + Pyridoxal 5-phosphate | cytoplasm | 1.4.3.5 | - | -
POTOR: 4-(phosphonooxy)threonine:NAD oxidoreductase | NAD+ + O-Phospho-4-hydroxy-L-threonine <-> 3-Amino-2-oxopropyl phosphate + CO2 + NADH | cytoplasm | - | HK43_RS03855 or HK43_RS00070 or WP_004151623.1 | -
PYDAMK: Pyridoxamine Kinase | ATP + Pyridoxamine -> ADP + H+ + Pyridoxamine 5-phosphate | cytoplasm | 2.7.1.35 | HK43_RS08860 or HK43_RS14425 or WP_002907739.1 or HK43_RS16805 or WP_002887853.1 | -
PYAM5POr: Pyridoxamine 5-Phosphate Oxidase | H2O + O2 + Pyridoxamine 5-phosphate -> Hydrogen peroxide + Ammonium + Pyridoxal 5-phosphate | cytoplasm | 1.4.3.5 | HK43_RS08850 | -
PYDXNK: Pyridoxine Kinase | ATP + Pyridoxine -> ADP + H+ + Pyridoxine 5-phosphate | cytoplasm | 2.7.1.35 | WP_002907739.1 or HK43_RS14425 or HK43_RS08860 or HK43_RS16805 or WP_002887853.1 | -